Cardiolipin Biosynthesis CL(10:0/10:0/a-21:0/i-22:0) (SMP0175663, PW177355)

Organism: Homo sapiens
Category: Metabolite Pathway / Metabolic

Summary
Cardiolipin (CL) is an important component of the inner mitochondrial membrane where it constitutes about 20% of the total lipid composition. It is essential for the optimal function of numerous enzymes that are involved in mitochondrial energy metabolism (Wikipedia). Cardiolipin biosynthesis occurs mainly in the mitochondria, but there also exists an alternative synthesis route for CDP-diacylglycerol that takes place in the endoplasmic reticulum. This second route may supplement this pathway. All membrane-localized enzymes are coloured dark green in the image. First, dihydroxyacetone phosphate (or glycerone phosphate) from glycolysis is used by the cytosolic enzyme glycerol-3-phosphate dehydrogenase [NAD(+)] to synthesize sn-glycerol 3-phosphate. Second, the mitochondrial outer membrane enzyme glycerol-3-phosphate acyltransferase esterifies an acyl-group to the sn-1 position of sn-glycerol 3-phosphate to form 1-acyl-sn-glycerol 3-phosphate (lysophosphatidic acid or LPA). Third, the enzyme 1-acyl-sn-glycerol-3-phosphate acyltransferase converts LPA into phosphatidic acid (PA or 1,2-diacyl-sn-glycerol 3-phosphate) by esterifying an acyl-group to the sn-2 position of the glycerol backbone. PA is then transferred to the inner mitochondrial membrane to continue cardiolipin synthesis. Fourth, magnesium-dependent phosphatidate cytidylyltransferase catalyzes the conversion of PA into CDP-diacylglycerol. Fifth, CDP-diacylglycerol--glycerol-3-phosphate 3-phosphatidyltransferase synthesizes phosphatidylglycerophosphate (PGP). Sixth, phosphatidylglycerophosphatase and protein-tyrosine phosphatase dephosphorylates PGP to form phosphatidylglycerol (PG). Last, cardiolipin synthase catalyzes the synthesis of cardiolipin by transferring a phosphatidyl group from a second CDP-diacylglycerol to PG. It requires a divalent metal cation cofactor.

Reactions among these elements
1. Dihydroxyacetone phosphate + NADH => Glycerol 3-phosphate + NAD; catalysed by Glycerol-3-phosphate dehydrogenase [NAD(+)], cytoplasmic (GPD1)
2. Decanoyl-CoA + Glycerol 3-phosphate => Coenzyme A + LysoPA(10:0/0:0); catalysed by Glycerol-3-phosphate acyltransferase (GPAM), glycerol-3-phosphate acyltransferase
3. LysoPA(10:0/0:0) + Decanoyl-CoA => Coenzyme A + PA(10:0/10:0); catalysed by 1-Acyl-sn-glycerol-3-phosphate acyltransferase epsilon

Proteins
Glycerol-3-phosphate dehydrogenase [NAD(+)], cytoplasmic (GPD1, P21695); 1-Acyl-sn-glycerol-3-phosphate acyltransferase epsilon (AGPAT5, Q9NUQ2); Phosphatidate cytidylyltransferase 2 (CDS2, O95674); CDP-diacylglycerol--glycerol-3-phosphate 3-phosphatidyltransferase, mitochondrial (PGS1, Q32NB8); Phosphatidylglycerophosphatase and protein-tyrosine phosphatase 1 (PTPMT1, Q8WUK0); Cardiolipin synthase (CRLS1, Q9UJA2); Glycerol-3-phosphate acyltransferase

Genes in the diagram
GPAM

Metabolites
CDP-DG(10:0/10:0); CDP-DG(a-21:0/i-22:0); Coenzyme A; Cytidine monophosphate; Cytidine triphosphate; Decanoyl-CoA; Dihydroxyacetone phosphate; Glycerol 3-phosphate; Hydrogen Ion; LysoPA(10:0/0:0); NAD; NADH; PA(10:0/10:0); PG(16:0/16:0); PGP(10:0/10:0); Phosphate; Pyrophosphate; Water

References
PMID 16678169, PMID 21173190, PMID 22409430, PMID 18238778, PMID 16460752, PMID 24549054, PMID 7772607, PMID 14702039, PMID 17974005